One subsystem of P3_A8 (Mvgnu/glyclact), a genome-scale metabolic model of an organism or community that the file does not name: 3 reactions and 9 genes.
The model file names no subsystems; reactions are grouped by the subsystem or pathway that their identifiers have in BiGG, VMH, KEGG or MetaCyc, so a group may be only a fragment of its pathway.

reaction | equation | compartment | EC | gene rule | PMID
Alcohol dehydrogenase  glycerol  NADP | D-Glyceraldehyde + H+ + NADPH <=> Glycerol + NADP+ | cytosol | 1.1.1.2, 1.1.1.21, 1.1.1.372, 1.1.1.72 | LAMEPOGC_00076 or LAMEPOGC_00598 or LAMEPOGC_01988 or LAMEPOGC_03576 | -
Dihydroxyacetone kinase | ATP + Dihydroxyacetone => ADP + Dihydroxyacetone phosphate + H+ | cytosol | 2.7.1.29 | LAMEPOGC_01359 or LAMEPOGC_02150 | -
D-Glyceraldehyde dehydrogenase | D-Glyceraldehyde + H2O + NAD+ => (R)-Glycerate + 2 H+ + NADH | cytosol | 1.2.1.3 | LAMEPOGC_00990 or LAMEPOGC_03402 or LAMEPOGC_04677 | -

Subsystem: Glycerolipid metabolism